L_salivarius (behzadk/ParaGEM): Purine metabolism
Organism: an organism or community that the file does not name
3 reactions and 2 genes.
The model file names no subsystems; reactions are grouped by the subsystem or pathway that their identifiers have in BiGG, VMH, KEGG or MetaCyc, so a group may be only a fragment of its pathway.

- Allantoin [extracellular space] + H+ [extracellular space] <=> Allantoin [cytosol] + H+ [cytosol]. Allantoin transport in via proton symport, no gene assigned.
- ATP + Deoxyadenosine => ADP + DAMP + H+ in the cytosol. Deoxyadenosine kinase (EC 2.7.1.76), encoded by KRM69166_1.
- ATP + IDP => ADP + ITP in the cytosol. Nucleoside diphosphate kinase  ATPIDP (EC 2.7.4.6), encoded by KRM68719_1.

Genes: KRM69166_1, KRM68719_1